KBase model GCF_000146185.1: genome-scale metabolic model of Lachnospira eligens ATCC 27750

The model has 963 reactions, 935 metabolites and 576 genes. Metabolites by compartment: cytosol 853, extracellular space 82.
The model file names no subsystems; reactions are grouped by the subsystem or pathway that their identifiers have in BiGG, VMH, KEGG or MetaCyc, so a group may be only a fragment of its pathway.

Subsystems (reactions, genes):
- Reactions with no subsystem: 207, 173
- Glycerophospholipid metabolism: 85, 11
- Exchange and demand reactions: 84, 0
- Transport: 47, 27
- Purine metabolism: 39, 30
- Pyrimidine metabolism: 33, 30
- Porphyrin and chlorophyll metabolism: 29, 17
- Transport, Inner Membrane: 27, 24
- Fatty acid biosynthesis: 20, 16
- Phenylalanine, tyrosine and tryptophan biosynthesis: 19, 18
- Glycolysis / Gluconeogenesis: 17, 19
- Arginine and proline metabolism: 17, 12
- Cysteine and methionine metabolism: 14, 13
- Glycine, serine and threonine metabolism: 14, 17
- Terpenoid backbone biosynthesis: 12, 9
- Pentose phosphate pathway: 12, 14
- Ubiquinone and other terpenoid-quinone biosynthesis: 12, 8
- Pantothenate and CoA biosynthesis: 11, 7
- Histidine metabolism: 11, 10
- Alanine, aspartate and glutamate metabolism: 11, 20
- Folate biosynthesis: 11, 3
- Nicotinate and nicotinamide metabolism: 10, 8
- Amino sugar and nucleotide sugar metabolism: 10, 10
- Riboflavin metabolism: 9, 5
- One carbon pool by folate: 9, 7
- Pyruvate metabolism: 9, 9
- Pentose and glucuronate interconversions: 8, 8
- Inorganic Ion Transport and Metabolism: 8, 13
- Valine, leucine and isoleucine biosynthesis: 8, 8
- Lysine biosynthesis: 8, 6
- Cofactor and Prosthetic Group Biosynthesis: 7, 8
- Peptidoglycan biosynthesis: 7, 4
- Vitamin B6 metabolism: 7, 6
- Glyoxylate and dicarboxylate metabolism: 7, 7
- Fatty acid elongation: 6, 1
- Starch and sucrose metabolism: 6, 4
- Fructose and mannose metabolism: 6, 6
- Galactose metabolism: 6, 8
- Thiamine metabolism: 6, 4
- Streptomycin biosynthesis: 5, 5
- Propanoate metabolism: 5, 5
- Citrate cycle (TCA cycle): 4, 6
- Phenylalanine metabolism: 4, 5
- Valine, leucine and isoleucine degradation: 4, 2
- Methane metabolism: 3, 4
- Transport, extracellular: 3, 4
- D-Glutamine and D-glutamate metabolism: 3, 3
- Glycerolipid metabolism: 3, 5
- beta-Alanine metabolism: 3, 1
- Benzoate degradation: 2, 2
- Lysine degradation: 2, 1
- Cysteine Metabolism: 2, 2
- Alternate Carbon Metabolism: 2, 2
- Taurine and hypotaurine metabolism: 2, 2
- Transport, Vacuolar: 2, 1
- Oxidative Phosphorylation: 2, 1
- Carbon fixation in photosynthetic organisms: 2, 2
- superpathway of chorismate metabolism: 2, 1
- Glutathione metabolism: 2, 5
- adenosylcobalamin biosynthesis II (aerobic): 2, 1
- D-Alanine metabolism: 2, 1
- long-chain fatty acid activation: 2, 4
- Valine, leucine, and isoleucine metabolism: 2, 1
- S-adenosyl-L-methionine cycle I: 1, 1
- (aminomethyl)phosphonate degradation: 1, 1
- Purine and Pyrimidine Biosynthesis: 1, 2
- Fatty Acid Degradation: 1, 1
- Sulfur metabolism: 1, 2
- Teichoic acid biosynthesis: 1, 1
- superpathway of phospholipid biosynthesis I (bacteria): 1, 2
- Peptidoglycan Metabolism: 1, 1
- Nitrogen metabolism: 1, 1
- Inositol phosphate metabolism: 1, 1
- rubber biosynthesis: 1, 1
- ATP biosynthesis: 1, 6
- Butanoate metabolism: 1, 4
- superpathway of methylglyoxal degradation: 1, 1
- ophiobolin F biosynthesis: 1, 1
- Quinone Biosynthesis: 1, 1
- Channel-type facilitator: 1, 4
- Nucleotide Metabolism: 1, 1
- superpathway of histidine, purine, and pyrimidine biosynthesis: 1, 2
- sedoheptulose bisphosphate bypass: 1, 2
- Fatty acid activation: 1, 4
- L-leucine degradation I: 1, 0
- Citric Acid Cycle: 1, 0
- poly(ribitol phosphate) wall teichoic acid biosynthesis I (B. subtilis): 1, 0
- aerobic respiration I (cytochrome c): 1, 0
- L-lysine biosynthesis I: 1, 0
- Fatty acid synthesis: 1, 0
- L-isoleucine degradation I: 1, 0
- enterobacterial common antigen biosynthesis: 1, 0

Biomass reaction GramPositiveBiomass auto biomass: 41.2914 ATP + 0.00793966 NAD + 0.00793966 NADP + 0.00793966 CoA + 0.00793966 FAD + 0.00793966 Pyridoxal phosphate + 0.00793966 S-Adenosyl-L-methionine + 0.261005 L-Glutamate + 0.00793966 Heme + 0.00793966 Mn2+ + 0.409331 Glycine + 0.00793966 Zn2+ + 0.267561 L-Alanine + 0.0424026 GTP + 0.323695 L-Lysine + 0.148326 L-Aspartate + 0.00793966 GSH + 0.00793966 Sulfate + 0.193398 L-Arginine + 0.0261242 CTP + 0.261005 L-Glutamine + 0.216753 L-Serine + 0.00793966 TPP + 0.00793966 Cu2+ + 0.113498 L-Methionine + 0.0282247 UTP + 0.00793966 Ca2+ + 0.0544956 L-Tryptophan + 0.176189 L-Phenylalanine + 41.257 H+ + 0.11104 L-Tyrosine + 0.056954 L-Cysteine + 0.00793966 Tetrahydrofolate + 0.00793966 Cl- + 0.34746 L-Leucine + 0.0167711 dATP + 0.00793966 Putrescine + 0.0819482 L-Histidine + 0.161028 L-Proline + 0.148326 L-Asparagine + 0.00793966 Co2+ + 0.307716 L-Valine + 0.186842 L-Threonine + 0.00793966 Calomide + 0.00793966 10-Formyltetrahydrofolate + 0.00793966 K+ + 0.00793966 Riboflavin + 0.0101057 dGTP + 0.00793966 Mg + 0.00793966 Spermidine + 0.270429 L-Isoleucine + 0.00793966 5-Methyltetrahydrofolate + 0.0101057 dCTP + 0.0167711 TTP + 0.00793966 Siroheme + 0.00180606 Bactoprenyl diphosphate + 0.00793966 Fe2+ + 0.00793966 fe3 + 0.00180606 tcam + 0.00793966 ACP + 0.00793966 2-Demethylmenaquinone 8 + 0.00793966 Menaquinone 8 + 0.00858713 phosphatidylethanolamine dioctadecanoyl + 0.00858713 Phosphatidylglycerol dioctadecanoyl + 0.00793966 Ubiquinone-8 + 0.00180606 Peptidoglycan polymer (n subunits) + 0.00180606 glycerol teichoic acid (n=45), linked, unsubstituted + 0.00180606 glycerol teichoic acid (n=45), linked, D-ala substituted + 0.00180606 glycerol teichoic acid (n=45), linked, glucose substituted + 0.00858713 Diisoheptadecanoylphosphatidylethanolamine + 0.00858713 Dianteisoheptadecanoylphosphatidylethanolamine + 0.00858713 Diisoheptadecanoylphosphatidylglycerol + 0.00858713 Dianteisoheptadecanoylphosphatidylglycerol + 0.00180606 Stearoyllipoteichoic acid (n=24), linked, unsubstituted + 0.00180606 Isoheptadecanoyllipoteichoic acid (n=24), linked, unsubstituted + 0.00180606 Anteisoheptadecanoyllipoteichoic acid (n=24), linked, unsubstituted + 0.00180606 Stearoyllipoteichoic acid (n=24), linked, glucose substituted + 0.00180606 Isoheptadecanoyllipoteichoic acid (n=24), linked, glucose substituted + 0.00180606 Anteisoheptadecanoyllipoteichoic acid (n=24), linked, glucose substituted + 0.00180606 Stearoyllipoteichoic acid (n=24), linked, N-acetyl-D-glucosamine + 0.00180606 Isoheptadecanoyllipoteichoic acid (n=24), linked, N-acetyl-D-glucosamine + 0.00180606 Anteisoheptadecanoyllipoteichoic acid (n=24), linked, N-acetyl-D-glucosamine + 0.00180606 Stearoyllipoteichoic acid (n=24), linked, D-alanine substituted + 0.00180606 Isoheptadecanoyllipoteichoic acid (n=24), linked, D-alanine substituted + 0.00180606 Anteisoheptadecanoyllipoteichoic acid (n=24), linked, D-alanine substituted + 0.00858713 Stearoylcardiolipin (B. subtilis) + 0.00858713 Isoheptadecanoylcardiolipin (B. subtilis) + 0.00858713 Anteisoheptadecanoylcardiolipin (B. subtilis) + Protein biosynthesis + DNA replication + RNA transcription => 45.354 H2O + 41.257 ADP + 41.2491 Phosphate + 0.1849 PPi + 0.00793966 Dimethylbenzimidazole + 0.00793966 Cobinamide + Biomass + 0.00793966 apo-ACP + 0.00722423 Peptidoglycan polymer (n-1 subunits)